Organism: Homo sapiens
Category: Metabolite Pathway / Metabolic

Reactions
1. NADH + Dihydroxyacetone phosphate + Hydrogen Ion => NAD + Glycerol 3-phosphate; catalysed by Glycerol-3-phosphate dehydrogenase [NAD(+)], cytoplasmic (GPD1)
2. Isoheneicosanoyl-CoA + Glycerol 3-phosphate => Coenzyme A + LPA(i-21:0/0:0); catalysed by Glycerol-3-phosphate acyltransferase 1, mitochondrial (GPAM)
3. LPA(i-21:0/0:0) + Decanoyl-CoA => Coenzyme A + PA(i-21:0/10:0); catalysed by 1-acyl-sn-glycerol-3-phosphate acyltransferase alpha (AGPAT1)
4. PA(i-21:0/10:0) + Water => DG(i-21:0/10:0/0:0) + Phosphate; catalysed by Phosphatidate phosphatase LPIN1 (LPIN1)
5. Heneicosanoyl-CoA + DG(i-21:0/10:0/0:0) => Coenzyme A + TG(i-21:0/10:0/21:0); catalysed by Diacylglycerol O-acyltransferase 1 (DGAT1)

Linked pathways
Glycolysis via Dihydroxyacetone phosphate

Proteins
Glycerol-3-phosphate acyltransferase 1, mitochondrial (GPAM, Q9HCL2); Glycerol-3-phosphate dehydrogenase [NAD(+)], cytoplasmic (GPD1, P21695); 1-acyl-sn-glycerol-3-phosphate acyltransferase alpha (AGPAT1, Q99943); Diacylglycerol O-acyltransferase 1 (DGAT1, O75907); Phosphatidate phosphatase LPIN1 (LPIN1, Q14693)

Metabolites
Coenzyme A; DG(i-21:0/10:0/0:0); Decanoyl-CoA; Dihydroxyacetone phosphate; Glycerol 3-phosphate; Heneicosanoyl-CoA; Hydrogen Ion; Isoheneicosanoyl-CoA; LPA(i-21:0/0:0); NAD; NADH; PA(i-21:0/10:0); Phosphate; TG(i-21:0/10:0/21:0); Water

Summary
A triglyceride (TG, triacylglycerol, TAG, or triacylglyceride) is an ester derived from glycerol and three fatty acids. Triglycerides are the main constituents of body fat in humans and other animals, as well as vegetable fat. They are also present in the blood to enable the bidirectional transference of adipose fat and blood glucose from the liver, and are a major component of human skin oils. (Wikipedia) De novo biosynthesis of triglycerides is also known as the phosphatidic acid pathway, and it is mainly associated with the liver and adipose tissue. All membrane-localized enzymes are coloured dark green in the image. First, dihydroxyacetone phosphate (or glycerone phosphate) from glycolysis is used by the cytosolic enzyme glycerol-3-phosphate dehydrogenase [NAD(+)] to synthesize sn-glycerol 3-phosphate. Second, the mitochondrial outer membrane enzyme glycerol-3-phosphate acyltransferase esterifies an acyl-group to the sn-1 position of sn-glycerol 3-phosphate to form 1-acyl-sn-glycerol 3-phosphate (lysophosphatidic acid or LPA). The next three steps are localized to the endoplasmic reticulum membrane. The enzyme 1-acyl-sn-glycerol-3-phosphate acyltransferase converts LPA into phosphatidic acid (1,2-diacyl-sn-glycerol 3-phosphate) by esterifying an acyl-group to the sn-2 position of the glycerol backbone. Next, magnesium-dependent phosphatidate phosphatase catalyzes the conversion of phosphatidic acid into diacylglycerol. Last, the enzyme diacylglycerol O-acyltransferase synthesizes triacylglycerol from diacylglycerol and a fatty acyl-CoA.

References
PMID 18238778, PMID 21873652, PMID 16214399, PMID 8944226, PMID 24549054, PMID 7772607, PMID 14702039, PMID 17974005

Pathway: De Novo Triacylglycerol Biosynthesis TG(i-21:0/10:0/21:0) (SMP0040718, PW041622)